Peptidoglycan biosynthesis in Porphyromonas somerae
Subsystem of 322095.118 (emmamglass/ProbioticsAndWomensHealth), a genome-scale metabolic model of Porphyromonas somerae. It holds 8 reactions and 8 genes.
The model file names no subsystems; reactions are grouped by the subsystem or pathway that their identifiers have in BiGG, VMH, KEGG or MetaCyc, so a group may be only a fragment of its pathway.
The model names genes by KEGG entries, such as pcag:NCTC12856_00545. These are probably homologs, not this organism's own genes.

reaction | equation | compartment | EC | gene rule | PMID
Undecaprenyl-diphosphate phosphohydrolase | Bactoprenyl diphosphate + H2O => Phosphate + 2 H+ + Undecaprenylphosphate | cytosol | 3.6.1.27 | pcag:NCTC12856_00545 or pgt:PGTDC60_0760 | -
Udpmurac(Oyl-L-Ala-D-Gamma-Glu-L-Lys-D-Ala-D-Ala):Undecaprenyl-Phosphate Phospho-N-Acetylmuramoyl-Pentapeptide-Transferase | UDPMurAc(oyl-L-Ala-D-gamma-Glu-L-Lys-D-Ala-D-Ala) + Undecaprenylphosphate <=> MurAc(oyl-L-Ala-D-gamma-Glu-L-Lys-D-Ala-D-Ala)-diphospho- undecaprenol + UMP | cytosol | 2.7.8.13 | pdi:BDI_2490 | -
Udp-N-Acetylmuramoyl-L-Alanyl-Gamma-D-Glutamyl-Meso-2,6-Diaminopimeloyl-D-Alanyl-D-Alanine:Undecaprenyl-Phosphate Phospho-N-Acetylmuramoyl-Pentapeptide-Transferase | Undecaprenylphosphate + UDP-N-acetylmuramoyl-L-alanyl-D-glutamyl-6-carboxy-L-lysyl-D-alanyl- D-alanine <=> UMP + Undecaprenyl-diphospho-N-acetylmuramoyl-L-alanyl-D-glutamyl-meso-2-6-diaminopimeloyl-D-alanyl-D-alanine | cytosol | 2.7.8.13 | pdi:BDI_2490 | -
Udp-N-Acetyl-D-Glucosamine:Undecaprenyl-Diphospho-N-Acetylmuramoyl-L-Alanyl-Gamma-D-Glutamyl-Meso-2,6-Diaminopimeloyl-D-Alanyl-D-Alanine 4-Beta-N-Acetylglucosaminlytransferase | Undecaprenyl-diphospho-N-acetylmuramoyl-L-alanyl-D-glutamyl-meso-2-6-diaminopimeloyl-D-alanyl-D-alanine + UDP-N-acetylglucosamine <=> Undecaprenyl-diphospho-N-acetylmuramoyl--N-acetylglucosamine-L-ala-D-glu-meso-2-6-diaminopimeloyl-D-ala-D-ala + UDP | cytosol | 2.4.1.227 | pcag:NCTC12856_00295 or lxy:O159_16300 | -
Udp-N-Acetyl-D-Glucosamine:N-Acetyl-Alpha-D-Muramyl(Oyl-L-Ala-Gamma-D-Glu-L-Lys-D-Ala-D-Ala)-Diphosphoundecaprenol 4-Beta-N-Acetylglucosaminlytransferase | MurAc(oyl-L-Ala-D-gamma-Glu-L-Lys-D-Ala-D-Ala)-diphospho- undecaprenol + UDP-N-acetylglucosamine <=> Undecaprenyl-diphospho-N-acetylmuramoyl-(N-acetylglucosamine)-L-alanyl-gamma-D-glutamyl-L-lysyl-D-alanyl-D-alanine + UDP | cytosol | 2.4.1.227 | pcag:NCTC12856_00295 or lxy:O159_16300 | -
Udp-N-Acetylmuramoyl-L-Alanyl-D-Glutamyl-L-Lysine:Alanyl-D-Alanine Ligase (Adp-Forming) | UDP-N-acetylmuramoyl-L-alanyl-D-glutamyl-L-lysine + ATP + Ala-Ala <=> UDP-N-acetylmuramoyl-L-alanyl-D-glutamyl-L-lysyl-D-alanyl-D-alanine + ADP + Phosphate + H+ | cytosol | 6.3.2.10 | hmo:HM1_1592 or pcag:NCTC12856_01834 or slac:SKTS_14590 | -
UDP-N-acetylmuramoyl-L-alanyl-D-glutamate:L-lysine ligase | ATP + L-Lysine + UDP-N-acetylmuramoyl-L-alanyl-D-glutamate => UDP-N-acetylmuramoyl-L-alanyl-gamma-D-glutamyl-L-lysine + ADP + Phosphate + H+ | cytosol | 6.3.2.7 | - | -
UDP-N-acetylmuramoyl-L-alanyl-D-glutamyl-L-lysine:alanyl-D-alanine | ATP + Ala-Ala + UDP-N-acetylmuramoyl-L-alanyl-gamma-D-glutamyl-L-lysine => UDPMurAc(oyl-L-Ala-D-gamma-Glu-L-Lys-D-Ala-D-Ala) + ADP + Phosphate + H+ | cytosol | 6.3.2.10 | - | -

Genes: pcag:NCTC12856_00295, lxy:O159_16300, pcag:NCTC12856_00545, pgt:PGTDC60_0760, hmo:HM1_1592, pcag:NCTC12856_01834, slac:SKTS_14590, pdi:BDI_2490